One subsystem of Gut microbiome atlas model msp_1458, a genome-scale metabolic model of [Christensenellaceae] bacterium Phil10 (metagenomic species pangenome msp_1458): 3 reactions.
The model file names no subsystems; reactions are grouped by the subsystem or pathway that their identifiers have in BiGG, VMH, KEGG or MetaCyc, so a group may be only a fragment of its pathway.

- L-Glutamate <-> D-Glutamate in the cytosol. L-Glutamate racemase (EC 5.1.1.3), no gene assigned.
- ATP + D-Glutamate + UDP-N-acetylmuramoyl-L-alanine -> ADP + Phosphate + H+ + UDP-N-acetylmuramoyl-L-alanyl-D-glutamate in the cytosol. UDP-N-acetylmuramoyl-L-alanine:D-glutamate ligase(ADP-forming) (EC 6.3.2.9), no gene assigned.
- ATP + L-Alanine + UDP-MurNAc -> ADP + Phosphate + H+ + UDP-N-acetylmuramoyl-L-alanine in the cytosol. UDP-N-acetylmuramate:L-alanine ligase (ADP-forming) (EC 6.3.2.8), no gene assigned.

Subsystem: D-Glutamine and D-glutamate metabolism